One subsystem of YH_bin_36_pep (JianfengLiu1/Biohydrogen_GEMs_iMeta), a genome-scale metabolic model of an organism or community that the file does not name: 9 reactions and 5 genes.
The model file names no subsystems; reactions are grouped by the subsystem or pathway that their identifiers have in BiGG, VMH, KEGG or MetaCyc, so a group may be only a fragment of its pathway.

1. Beta-D-Glucose-6-phosphate NADP+ 1-oxoreductase, EC 1.1.1.363, 1.1.1.49
   Beta D glucose 6 phosphate + NADP+ → 6-phospho-D-glucono-1,5-lactone + H+ + NADPH  (cytosol)

2. 6-phosphogluconolactonase, EC 3.1.1.31
   6-phospho-D-glucono-1,5-lactone + H2O → 6-Phospho-D-gluconate + H+  (cytosol)
   Genes: YH_bin_36_GM001306

3. 6-phosphogluconate dehydratase, EC 4.2.1.12
   6-Phospho-D-gluconate → 2-Dehydro-3-deoxy-D-gluconate 6-phosphate + H2O  (cytosol)
   Genes: YH_bin_36_GM001670

4. 2-dehydro-3-deoxy-phosphogluconate aldolase, EC 4.1.2.14, 4.1.2.55
   2-Dehydro-3-deoxy-D-gluconate 6-phosphate → Glyceraldehyde 3-phosphate + Pyruvate  (cytosol)

5. Transaldolase, EC 2.2.1.2
   Glyceraldehyde 3-phosphate + Sedoheptulose 7-phosphate ⇌ D-Erythrose 4-phosphate + D-Fructose 6-phosphate  (cytosol)

6. Transketolase, EC 2.2.1.1
   D-Erythrose 4-phosphate + D-Xylulose 5-phosphate ⇌ D-Fructose 6-phosphate + Glyceraldehyde 3-phosphate  (cytosol)
   Genes: YH_bin_36_GM001153

7. Transketolase, EC 2.2.1.1
   Alpha-D-Ribose 5-phosphate + D-Xylulose 5-phosphate ⇌ Glyceraldehyde 3-phosphate + Sedoheptulose 7-phosphate  (cytosol)
   Genes: YH_bin_36_GM001153

8. Ribose-5-phosphate isomerase, EC 5.3.1.6
   Alpha-D-Ribose 5-phosphate ⇌ D-Ribulose 5-phosphate  (cytosol)
   Genes: YH_bin_36_GM000226

9. Ribulose 5-phosphate 3-epimerase, EC 5.1.3.1
   D-Ribulose 5-phosphate ⇌ D-Xylulose 5-phosphate  (cytosol)
   Genes: YH_bin_36_GM000833

Genes: YH_bin_36_GM001670, YH_bin_36_GM001306, YH_bin_36_GM000833, YH_bin_36_GM000226, YH_bin_36_GM001153

Subsystem: Pentose phosphate pathway